One subsystem of 1262832.0 (lanl/friendlyNets), a genome-scale metabolic model of Clostridium sp. CAG:7: 10 reactions and 9 genes.
The model file names no subsystems; reactions are grouped by the subsystem or pathway that their identifiers have in BiGG, VMH, KEGG or MetaCyc, so a group may be only a fragment of its pathway.

1. 5-methyltetrahydrofolate:NADP+ oxidoreductase, EC 1.5.1.20
   NADP + 5-Methyltetrahydrofolate ⇌ NADPH + 5-10-Methylenetetrahydrofolate + H+  (cytosol)
   Genes: CCY44660.1

2. 5,10-methylenetetrahydrofolate:NADP+ oxidoreductase, EC 1.5.1.5
   NADP + 5-10-Methylenetetrahydrofolate ⇌ 5-10-Methenyltetrahydrofolate + NADPH  (cytosol)
   Genes: CCY42196.1

3. 5,10-Methenyltetrahydrofolate 5-hydrolase(decyclizing), EC 3.5.4.9
   H2O + 5-10-Methenyltetrahydrofolate ⇌ H+ + 10-Formyltetrahydrofolate  (cytosol)
   Genes: CCY42196.1

4. 5-Formiminotetrahydrofolate ammonia-lyase (cyclizing), EC 4.3.1.4
   NH3 + 5-10-Methenyltetrahydrofolate → 5-Formiminotetrahydrofolate + 2 H+  (cytosol)
   Genes: CCY42197.1

5. rxn03005, EC 2.1.2.2
   N-Formyl-GAR + 2 H+ + Tetrahydrofolate ⇌ GAR + H2O + 5-10-Methenyltetrahydrofolate  (cytosol)
   Genes: CCY39902.1

6. S-Aminomethyldihydrolipoylprotein:(6S)-tetrahydrofolate aminomethyltransferase (ammonia-forming), EC 2.1.2.10
   H2O + 5-10-Methenyltetrahydrofolate ⇌ H+ + 5-Formyltetrahydrofolate  (cytosol)
   Genes: CCY44687.1

7. 5-Formyltetrahydrofolate cyclo-ligase (ADP-forming), EC 6.3.3.2
   5-Formyltetrahydrofolate + ATP → ADP + Phosphate + 5-10-Methenyltetrahydrofolate  (cytosol)
   Genes: CCY43070.1

8. Formate:tetrahydrofolate ligase (ADP-forming), EC 6.3.4.3
   ATP + Formate + Tetrahydrofolate → ADP + Phosphate + 10-Formyltetrahydrofolate  (cytosol)
   Genes: CCY43493.1

9. 5,6,7,8-Tetrahydrofolate:NADP+ oxidoreductase, EC 1.5.1.3
   NADP + Tetrahydrofolate ⇌ NADPH + H+ + Dihydrofolate  (cytosol)
   Genes: CCY43426.1 or CCY43427.1

10. Dihydrofolate:NADP+ oxidoreductase, EC 1.5.1.3
   Dihydrofolate + NADP ⇌ Folate + NADPH + H+  (cytosol)
   Genes: CCY43426.1 or CCY43427.1

Subsystem: One carbon pool by folate